AGORA 1.03 Serratia fonticola RB-25: Nitrogen metabolism
Organism: Serratia fonticola RB-25
5 reactions and 7 genes.

1. nitric oxide dioxygenase (NODOx), EC 1.14.12.17
   NADH + 2 Nitric oxide + 2 O2 → H+ + NAD+ + 2 Nitrate  (cytosol)
   Genes: g.214943.CDS.1762

2. Nitrate reductase (Ubiquinol-8) (NO3R1)
   2 H+ [cytosol] + Nitrate [cytosol] + Ubiquinol-8 [cytosol] → H2O [cytosol] + 2 H+ [extracellular space] + Nitrite [cytosol] + Ubiquinone-8 [cytosol]
   Genes: g.214943.CDS.932 or (g.214943.CDS.367 and g.214943.CDS.55 and g.214943.CDS.784 and g.214943.CDS.338)

3. Nitrate reductase (Menaquinol-8) (NO3R2)
   2 H+ [cytosol] + Menaquinol 8 [cytosol] + Nitrate [cytosol] → H2O [cytosol] + 2 H+ [extracellular space] + Menaquinone 8 [cytosol] + Nitrite [cytosol]
   Genes: g.214943.CDS.932

4. nitrate reductase NADPH (NTRARy)
   H+ + NADPH + Nitrate → H2O + NADP+ + Nitrite  (cytosol)
   Genes: g.214943.CDS.3376

5. nitric oxide dioxygenase (NODOy), EC 1.14.12.17
   NADPH + 2 Nitric oxide + 2 O2 → H+ + NADP+ + 2 Nitrate  (cytosol)
   Genes: g.214943.CDS.1762